G_Tyrosine metabolism in an organism or community that the file does not name
Subsystem of haeplu (asaldivar93/haematococcus_lacustris), a genome-scale metabolic model of an organism or community that the file does not name. It holds 5 reactions and 4 genes.

1. L-tyrosine:2-oxoglutarate aminotransferase (TAT)
   2-Oxoglutarate + L-Tyrosine => 3-(4-Hydroxyphenyl)pyruvate + L-Glutamate  (cytoplasm)
   Genes: KAL6765470.1 or KAL6751352.1

2. 3-(4-Hydroxyphenyl)pyruvate keto-enol-isomerase (34HPPYRI), EC 5.3.2.1, 5.3.2.6
   3-(4-Hydroxyphenyl)pyruvate <=> 2-Hydroxy-3-(4-hydroxyphenyl)propenoate  (cytoplasm)

3. p-hydroxyphenylpyruvate dioxygenase (HPPD)
   3-(4-Hydroxyphenyl)pyruvate + O2 => CO2 + Homogentisate  (cytoplasm)
   Genes: KAL6760161.1

4. homogentisate 1,2-dioxygenase (HGDO)
   Homogentisate + O2 => 4-Maleylacetoacetate + H+  (cytoplasm)
   Genes: KAL6763934.1

5. maleylacetoacetate isomerase (MACACI), EC 5.2.1.2
   4-Maleylacetoacetate => 4-Fumarylacetoacetate  (cytoplasm)